Lipopolysaccharide biosynthesis in Escherichia albertii TW07627
Subsystem of AGORA2 Escherichia albertii TW07627, a genome-scale metabolic model of Escherichia albertii TW07627, version 2.01. It holds 30 reactions and 26 genes.

reaction | equation | compartment | EC | gene rule | PMID
KDOPSr: 3-deoxy-D-manno-octulosonic-acid 8-phosphate synthease, reversible | D-Arabinose 5-phosphate + Water + Phosphoenolpyruvate ⇌ 3-Deoxy-D-manno-octulosonate 8-phosphate + hydrogenphosphate | cytosol | 2.5.1.55 | g.1841.peg.1102 | -
KDOPP: 3-deoxy-manno-octulosonate-8-phosphatase | Water + 3-Deoxy-D-manno-octulosonate 8-phosphate → 3-Deoxy-D-manno-2-octulosonate + hydrogenphosphate | cytosol | 3.1.3.45 | g.1841.peg.4312 | -
KDOCT2: 3-deoxy-manno-octulosonate cytidylyltransferase | CTP + 3-Deoxy-D-manno-2-octulosonate → CMP-3-deoxy-D-manno-octulosonate + Diphosphate | cytosol | 2.7.7.38 | ((g.1841.peg.2949)) or ((g.1841.peg.2812)) | -
CDOSKT: 3-deoxy-D-manno-octulosonic acid transferase | CMP-3-deoxy-D-manno-octulosonate + KDO-lipid IV(A) ⇌ CMP + proton + KDO(2)-lipid IV(A) | cytosol | 2.4.99.13 | g.1841.peg.3945 | -
EDTXS1: Endotoxin Synthesis (lauroyl transferase) | Dodecanoyl-ACP (n-C12:0ACP) + KDO(2)-lipid IV(A) → acyl carrier protein + KDO(2)-lipid IV(A) with laurate | cytosol | 2.3.1.- | g.1841.peg.724 or g.1841.peg.1755 | -
EDTXS2: Endotoxin Synthesis (myristoyl transferase) | KDO(2)-lipid IV(A) with laurate + Myristoyl-ACP (n-C14:0ACP) → acyl carrier protein + KDO(2)-lipid (A) | cytosol | 2.3.1.- | g.1841.peg.2164 | -
HEPT1: heptosyltransferase I (LPS core synthesis) | ADP-L-glycero-D-manno-heptose + KDO(2)-lipid (A) → ADP + proton + heptosyl-kdo2-lipidA | cytosol | 2.4.1.- | g.1841.peg.3522 | -
HEPT2: heptosyltransferase II (LPS core synthesis) | ADP-L-glycero-D-manno-heptose + heptosyl-kdo2-lipidA → ADP + proton + heptosyl-heptosyl-kdo2-lipidA | cytosol | 2.4.1.- | g.1841.peg.3627 | -
HEPK1: LPS heptose kinase I (LPS core synthesis) | ATP + heptosyl-heptosyl-kdo2-lipidA → ADP + proton + phospho-heptosyl-heptosyl-kdo2-lipidA | cytosol | 2.7.1.166 | g.1841.peg.3874 | -
HEPT3: heptosyltransferase III (LPS core synthesis) | ADP-L-glycero-D-manno-heptose + phospho-heptosyl-heptosyl-kdo2-lipidA → ADP + proton + heptosyl-phospho-heptosyl-heptosyl-kdo2-lipidA | cytosol | 2.4.1.- | g.1841.peg.3599 | -
HEPK2: LPS heptose kinase II (LPS core synthesis) | ATP + heptosyl-phospho-heptosyl-heptosyl-kdo2-lipidA → ADP + proton + phospho-heptosyl-phospho-heptosyl-heptosyl-kdo2-lipidA | cytosol | 2.7.1.167 | g.1841.peg.3506 | -
MOAT3C: 3-deoxy-D-manno-octulosonic acid transferase III (LPS core biosynthesis) | CMP-3-deoxy-D-manno-octulosonate + phospho-heptosyl-phospho-heptosyl-heptosyl-kdo2-lipidA → CMP + proton + kdo-phospho-heptosyl-phospho-heptosyl-heptosyl-kdo2-lipidA | cytosol | 2.4.99.12 | g.1841.peg.3669 | -
RHAT1: rhamnosyltransferase I (LPS core biosynthesis) | dTDP-L-rhamnose + kdo-phospho-heptosyl-phospho-heptosyl-heptosyl-kdo2-lipidA → dTDP + proton + inner core oligosaccharide lipid A (E coli) | cytosol | 2.4.1.- | - | -
GLCTR1: glucosyltransferase I (LPS core synthesis) | inner core oligosaccharide lipid A (E coli) + UDPglucose → glucosyl-inner core oligosaccharide lipid A + proton + UDP | cytosol | 2.4.1.- | g.1841.peg.3732 | -
GALT1: galactosyltransferase I (LPS core synthesis) | glucosyl-inner core oligosaccharide lipid A + UDPglucose → galactosyl-glucosyl-inner core oligosaccharide lipid A + proton + UDP | cytosol | 2.4.1.- | g.1841.peg.3930 | -
GLCTR2: glucosyltransferase II (LPS core synthesis) | galactosyl-glucosyl-inner core oligosaccharide lipid A + UDPglucose → glucosyl-galactosyl-glucosyl-inner core oligosaccharide lipid A + proton + UDP | cytosol | 2.4.1.- | g.1841.peg.3924 or g.1841.peg.3220 | -
GLCTR3: glucosyltransferase III (LPS core synthesis) | glucosyl-galactosyl-glucosyl-inner core oligosaccharide lipid A + UDPglucose → glucosyl-glucosyl-galactosyl-glucosyl-inner core oligosaccharide lipid A + proton + UDP | cytosol | 2.4.1.- | - | -
HEPT4: heptosyltransferase IV (LPS core synthesis) | ADP-L-glycero-D-manno-heptose + glucosyl-glucosyl-galactosyl-glucosyl-inner core oligosaccharide lipid A → ADP + core oligosaccharide lipid A + proton | cytosol | 2.4.1.56 | g.1841.peg.3955 | -
MOAT: 3-deoxy-D-manno-octulosonic acid transferase | CMP-3-deoxy-D-manno-octulosonate + 2,3,23-Tetrakis(beta-hydroxymyristoyl)-D-glucosaminyl-1,6-beta-D-glucosamine 1,4-bisphosphate → CMP + proton + KDO-lipid IV(A) | cytosol | 2.4.99.12 | g.1841.peg.3945 | -
S7PIr: sedoheptulose 7-phosphate isomerase (reversible) | Sedoheptulose 7-phosphate ⇌ D-Glycero-D-manno-heptose 7-phosphate | cytosol | 5.3.1.- | - | -
GMHEPK: D-glycero-D-manno-heptose 7-phosphate kinase | ATP + D-Glycero-D-manno-heptose 7-phosphate → ADP + D-Glycero-D-manno-heptose 1,7-bisphosphate + proton | cytosol | 2.7.1.167, 2.7.7.70 | - | -
GMHEPPA: D-glycero-D-manno-heptose 1,7-bisphosphate phosphatase | D-Glycero-D-manno-heptose 1,7-bisphosphate + Water → D-Glycero-D-manno-heptose 1-phosphate + hydrogenphosphate | cytosol | 3.1.3.82, 3.1.3.83 | g.1841.peg.2611 | -
GMHEPAT: D-glycero-D-manno-hepose 1-phosphate adenyltransferase | ATP + D-Glycero-D-manno-heptose 1-phosphate + proton → ADP-D-glycero-D-manno-heptose + Diphosphate | cytosol | 2.7.1.167, 2.7.7.70 | - | -
AGMHE: ADP-D-glycero-D-manno-heptose epimerase | ADP-D-glycero-D-manno-heptose → ADP-L-glycero-D-manno-heptose | cytosol | 5.1.3.20 | g.1841.peg.3521 | -
TDPDRRr: dTDP-4-dehydrorhamnose reductase, reversible | dTDP-4-dehydro-6-deoxy-L-mannose(2-) + proton + Nicotinamide adenine dinucleotide phosphate - reduced ⇌ dTDP-L-rhamnose + Nicotinamide adenine dinucleotide phosphate | cytosol | 1.1.1.133 | - | -
UHGADA: UDP-3-O-acetylglucosamine deacetylase | Water + UDP-3-O-(3-hydroxytetradecanoyl)-N-acetylglucosamine → Acetate + UDP-3-O-(3-hydroxytetradecanoyl)-D-glucosamine | cytosol | 3.5.1.108 | g.1841.peg.2992 | -
U23GAAT: UDP-3-O-(3-hydroxymyristoyl)glucosamine acyltransferase | (R)-3-Hydroxytetradecanoyl-[acyl-carrier protein] + UDP-3-O-(3-hydroxytetradecanoyl)-D-glucosamine → acyl carrier protein + proton + UDP-2,3-bis(3-hydroxytetradecanoyl)glucosamine | cytosol | 2.3.1.191 | g.1841.peg.2827 | -
LPADSS: Lipid A disaccaride synthase | 2,3-Bis(3-hydroxytetradecanoyl)-beta-D-glucosaminyl 1-phosphate + UDP-2,3-bis(3-hydroxytetradecanoyl)glucosamine → proton + Lipid A Disaccharide + UDP | cytosol | 2.4.1.182 | g.1841.peg.2552 | -
TDSK: Tetraacyldisaccharide 4kinase | ATP + Lipid A Disaccharide → ADP + proton + 2,3,23-Tetrakis(beta-hydroxymyristoyl)-D-glucosaminyl-1,6-beta-D-glucosamine 1,4-bisphosphate | cytosol | 2.7.1.130 | g.1841.peg.2287 | -
USHD: UDP-sugar hydrolase | Water + UDP-2,3-bis(3-hydroxytetradecanoyl)glucosamine → 2 proton + 2,3-Bis(3-hydroxytetradecanoyl)-beta-D-glucosaminyl 1-phosphate + UMP | cytosol | 3.6.1.45 | g.1841.peg.2449 | -